Stanieria-Cyanosphaera (paromita98/RECONSTRUCTION-OF-GENOME-SCALE-METABOLIC-MODEL): L-lysine biosynthesis VI
Organism: Stanieria cyanosphaera
8 reactions and 7 genes.

- ATP + L-Aspartate <=> ADP + 4-Phospho-L-aspartate in the cytosol. ATP:L-aspartate 4-phosphotransferase (EC 2.7.2.4), encoded by NC_019748_1_2704686_2705951.
- Phosphate + NADP + L-Aspartate4-semialdehyde <=> H+ + NADPH + 4-Phospho-L-aspartate in the cytosol. L-Aspartate-4-semialdehyde:NADP+ oxidoreductase (phosphorylating) (EC 1.2.1.11), encoded by NC_019748_1_2846987_2847973.
- Pyruvate + L-Aspartate4-semialdehyde => H2O + H+ + (2S,4S)-4-Hydroxy-2,3,4,5-tetrahydrodipicolinate in the cytosol. L-Aspartate-4-semialdehyde hydro-lyase (adding pyruvate and cyclizing) (EC 4.3.3.7, 4.2.1.52), encoded by NC_019748_1_2848137_2848997.
- H+ + NADH + (2S,4S)-4-Hydroxy-2,3,4,5-tetrahydrodipicolinate => H2O + NAD + tetrahydrodipicolinate in the cytosol. 2,3,4,5-Tetrahydrodipicolinate:NAD+ oxidoreductase (EC 1.17.1.8, 1.3.1.26), encoded by NC_019748_1_1701844_1702650.
- H+ + NADPH + (2S,4S)-4-Hydroxy-2,3,4,5-tetrahydrodipicolinate => H2O + NADP + tetrahydrodipicolinate in the cytosol. 2,3,4,5-Tetrahydrodipicolinate:NADP+ oxidoreductase (EC 1.17.1.8, 1.3.1.26), encoded by NC_019748_1_1701844_1702650.
- LL-2,6-Diaminopimelate <=> meso-2,6-Diaminopimelate in the cytosol. LL-2,6-Diaminoheptanedioate 2-epimerase (EC 5.1.1.7), encoded by NC_019748_1_3630261_3629428.
- H+ + meso-2,6-Diaminopimelate => CO2 + L-Lysine in the cytosol. meso-2,6-diaminoheptanedioate carboxy-lyase (L-lysine-forming) (EC 4.1.1.20), encoded by NC_019748_1_440478_441773.
- 2-Oxoglutarate + LL-2,6-Diaminopimelate => H2O + H+ + L-Glutamate + tetrahydrodipicolinate in the cytosol. LL-2,6-diaminoheptanedioate:2-oxoglutarate aminotransferase (EC 2.6.1.83), encoded by NC_019748_1_2780523_2781755.